A KEGG organism pathway
Organism: Enterobacter cloacae ECNIH2 (Prokaryotes > Bacteria > Enterobacteria > Enterobacter) (part 1 of 2)
Derived from the reference map by orthology, which does not show that the pathway is active here.

Reaction sequence 1:
Step 1: L-Glutamate => L-Glutamyl-tRNA(Glu). tRNA(Glu) + L-Glutamate + ATP <=> L-Glutamyl-tRNA(Glu) + Diphosphate + AMP (R05578, EC 6.1.1.17). Catalysed by glutamyl-tRNA synthetase: gltX (ECNIH2_16385).
Step 2: L-Glutamyl-tRNA(Glu) => (S)-4-Amino-5-oxopentanoate. L-Glutamyl-tRNA(Glu) + NADPH + H+ <=> (S)-4-Amino-5-oxopentanoate + tRNA(Glu) + NADP+ (R04109, EC 1.2.1.70). Catalysed by glutamyl-tRNA reductase: hemA (ECNIH2_12900).
Step 3: (S)-4-Amino-5-oxopentanoate => 5-Aminolevulinate. 5-Aminolevulinate <=> (S)-4-Amino-5-oxopentanoate (R02272, EC 5.4.3.8). Catalysed by glutamate-1-semialdehyde 2,1-aminomutase: ECNIH2_04930.
Step 4: 5-Aminolevulinate => Porphobilinogen. 2 5-Aminolevulinate <=> Porphobilinogen + 2 H2O (R00036, EC 4.2.1.24). Catalysed by porphobilinogen synthase: ECNIH2_05515.
Step 5: Porphobilinogen => Hydroxymethylbilane. 4 Porphobilinogen + H2O <=> Hydroxymethylbilane + 4 Ammonia (R00084, EC 2.5.1.61). Catalysed by hydroxymethylbilane synthase: hemC (ECNIH2_01540).
Step 6: Hydroxymethylbilane => Uroporphyrinogen III. Hydroxymethylbilane <=> Uroporphyrinogen III + H2O (R03165, EC 4.2.1.75). Catalysed by uroporphyrinogen-III synthase: hemD (ECNIH2_01535).
Step 7: Uroporphyrinogen III => Coproporphyrinogen III. Uroporphyrinogen III <=> Coproporphyrinogen III + 4 CO2 (R03197, EC 4.1.1.37). Catalysed by uroporphyrinogen decarboxylase: hemE (ECNIH2_01940).
Step 8: Coproporphyrinogen III => Protoporphyrinogen IX. Coproporphyrinogen III + Oxygen <=> Protoporphyrinogen IX + 2 CO2 + 2 H2O (R03220, EC 1.3.3.3). Catalysed by coproporphyrinogen III oxidase: ECNIH2_16525. Alternatively: Coproporphyrinogen III + 2 S-Adenosyl-L-methionine <=> Protoporphyrinogen IX + 2 CO2 + 2 L-Methionine + 2 5'-Deoxyadenosine (R06895, EC 1.3.98.3). Catalysed by oxygen-independent coproporphyrinogen III oxidase: ECNIH2_23315.
Step 9: Protoporphyrinogen IX => Protoporphyrin. Protoporphyrinogen IX + 3 Quinone <=> Protoporphyrin + 3 Hydroquinone (R09489, EC 1.3.5.3). Catalysed by menaquinone-dependent protoporphyrinogen oxidase: hemG (ECNIH2_22490).
Step 10: Protoporphyrin => Heme. Protoporphyrin + Fe2+ <=> Heme + 2 H+ (R00310, EC 4.98.1.1). Catalysed by protoporphyrin/coproporphyrin ferrochelatase: ECNIH2_06160.

Reaction sequence 2:
Step 1: Malonyl-[acyl-carrier protein] => Malonyl-[acp] methyl ester. S-Adenosyl-L-methionine + Malonyl-[acyl-carrier protein] <=> S-Adenosyl-L-homocysteine + Malonyl-[acp] methyl ester (R09543, EC 2.1.1.197). Catalysed by malonyl-CoA O-methyltransferase: ECNIH2_07560.
Step 2: Malonyl-[acp] methyl ester => 3-Ketoglutaryl-[acp] methyl ester. Malonyl-[acp] methyl ester + Malonyl-[acyl-carrier protein] <=> 3-Ketoglutaryl-[acp] methyl ester + CO2 + Acyl-carrier protein (R10115, EC 2.3.1.179, 2.3.1.41). Catalysed by 3-oxoacyl-[acyl-carrier-protein] synthase I: ECNIH2_16215, ECNIH2_22100; 3-oxoacyl-[acyl-carrier-protein] synthase II: ECNIH2_09205, ECNIH2_22115.
Step 3: 3-Ketoglutaryl-[acp] methyl ester => 3-Hydroxyglutaryl-[acp] methyl ester. 3-Ketoglutaryl-[acp] methyl ester + NADPH + H+ <=> 3-Hydroxyglutaryl-[acp] methyl ester + NADP+ (R10116, EC 1.1.1.100). Catalysed by 3-oxoacyl-[acyl-carrier protein] reductase: ECNIH2_06725, fabG (ECNIH2_09195), fabG (ECNIH2_22110).
Step 4: 3-Hydroxyglutaryl-[acp] methyl ester => Enoylglutaryl-[acp] methyl ester. 3-Hydroxyglutaryl-[acp] methyl ester <=> Enoylglutaryl-[acp] methyl ester + H2O (R10117, EC 4.2.1.59). Catalysed by 3-hydroxyacyl-[acyl-carrier-protein] dehydratase: ECNIH2_05050.
Step 5: Enoylglutaryl-[acp] methyl ester => Glutaryl-[acp] methyl ester. Enoylglutaryl-[acp] methyl ester + NADPH + H+ <=> Glutaryl-[acp] methyl ester + NADP+ (R10118, EC 1.3.1.10). Catalysed by enoyl-[acyl-carrier protein] reductase I: ECNIH2_12385.
Step 6: Glutaryl-[acp] methyl ester => 3-Ketopimeloyl-[acp] methyl ester. Glutaryl-[acp] methyl ester + Malonyl-[acyl-carrier protein] <=> 3-Ketopimeloyl-[acp] methyl ester + CO2 + Acyl-carrier protein (R10119, EC 2.3.1.179, 2.3.1.41). Catalysed by 3-oxoacyl-[acyl-carrier-protein] synthase I: ECNIH2_16215, ECNIH2_22100; 3-oxoacyl-[acyl-carrier-protein] synthase II: ECNIH2_09205, ECNIH2_22115.
Step 7: 3-Ketopimeloyl-[acp] methyl ester => 3-Hydroxypimeloyl-[acp] methyl ester. 3-Ketopimeloyl-[acp] methyl ester + NADPH + H+ <=> 3-Hydroxypimeloyl-[acp] methyl ester + NADP+ (R10120, EC 1.1.1.100). Catalysed by 3-oxoacyl-[acyl-carrier protein] reductase: ECNIH2_06725, fabG.
Step 8: 3-Hydroxypimeloyl-[acp] methyl ester => Enoylpimeloyl-[acp] methyl ester. 3-Hydroxypimeloyl-[acp] methyl ester <=> Enoylpimeloyl-[acp] methyl ester + H2O (R10121, EC 4.2.1.59). Catalysed by 3-hydroxyacyl-[acyl-carrier-protein] dehydratase: ECNIH2_05050.
Step 9: Enoylpimeloyl-[acp] methyl ester => Pimeloyl-[acyl-carrier protein] methyl ester. Enoylpimeloyl-[acp] methyl ester + NADPH + H+ <=> Pimeloyl-[acyl-carrier protein] methyl ester + NADP+ (R10122, EC 1.3.1.10). Catalysed by enoyl-[acyl-carrier protein] reductase I: ECNIH2_12385.
Step 10: Pimeloyl-[acyl-carrier protein] methyl ester => Pimeloyl-[acyl-carrier protein]. Pimeloyl-[acyl-carrier protein] methyl ester + H2O <=> Pimeloyl-[acyl-carrier protein] + Methanol (R09725, EC 3.1.1.85). Catalysed by pimeloyl-[acyl-carrier protein] methyl ester esterase: ECNIH2_21755.

Reaction sequence 3:
Step 1: GTP => 2,5-Diamino-6-(5-phospho-D-ribosylamino)pyrimidin-4(3H)-one. GTP + 4 H2O <=> Formate + 2,5-Diamino-6-(5-phospho-D-ribosylamino)pyrimidin-4(3H)-one + 2 Orthophosphate (R00425, EC 3.5.4.25). Catalysed by GTP cyclohydrolase II: ribA (ECNIH2_12450).
Step 2: 2,5-Diamino-6-(5-phospho-D-ribosylamino)pyrimidin-4(3H)-one => 5-Amino-6-(5'-phosphoribosylamino)uracil. 2,5-Diamino-6-(5-phospho-D-ribosylamino)pyrimidin-4(3H)-one + H2O <=> 5-Amino-6-(5'-phosphoribosylamino)uracil + Ammonia (R03459, EC 3.5.4.26). Catalysed by diaminohydroxyphosphoribosylaminopyrimidine deaminase / 5-amino-6-(5-phosphoribosylamino)uracil reductase: ribD (ECNIH2_05735).
Step 3: 5-Amino-6-(5'-phosphoribosylamino)uracil => 5-Amino-6-(5'-phospho-D-ribitylamino)uracil. 5-Amino-6-(5'-phospho-D-ribitylamino)uracil + NADP+ <=> 5-Amino-6-(5'-phosphoribosylamino)uracil + NADPH + H+ (R03458, EC 1.1.1.193). Catalysed by diaminohydroxyphosphoribosylaminopyrimidine deaminase / 5-amino-6-(5-phosphoribosylamino)uracil reductase: ribD.
Step 4: 5-Amino-6-(5'-phospho-D-ribitylamino)uracil => 5-Amino-6-(1-D-ribitylamino)uracil. 5-Amino-6-(5'-phospho-D-ribitylamino)uracil + H2O <=> 5-Amino-6-(1-D-ribitylamino)uracil + Orthophosphate (R07280, EC 3.1.3.104). Catalysed by FMN hydrolase / 5-amino-6-(5-phospho-D-ribitylamino)uracil phosphatase: ECNIH2_07985; FMN hydrolase / 5-amino-6-(5-phospho-D-ribitylamino)uracil phosphatase: ECNIH2_01570.
Step 5: New starting compound: D-Ribulose 5-phosphate => L-3,4-Dihydroxybutan-2-one 4-phosphate. D-Ribulose 5-phosphate <=> L-3,4-Dihydroxybutan-2-one 4-phosphate + Formate (R07281, EC 4.1.99.12). Catalysed by 3,4-dihydroxy 2-butanone 4-phosphate synthase: ribB (ECNIH2_19860).
Step 6: 5-Amino-6-(1-D-ribitylamino)uracil + L-3,4-Dihydroxybutan-2-one 4-phosphate => 6,7-Dimethyl-8-(D-ribityl)lumazine. 5-Amino-6-(1-D-ribitylamino)uracil + L-3,4-Dihydroxybutan-2-one 4-phosphate <=> 6,7-Dimethyl-8-(D-ribityl)lumazine + 2 H2O + Orthophosphate (R04457, EC 2.5.1.78). Catalysed by 6,7-dimethyl-8-ribityllumazine synthase: ribH (ECNIH2_05740).
Step 7: 6,7-Dimethyl-8-(D-ribityl)lumazine => Riboflavin. 2 6,7-Dimethyl-8-(D-ribityl)lumazine <=> Riboflavin + 5-Amino-6-(1-D-ribitylamino)uracil (R00066, EC 2.5.1.9). Catalysed by riboflavin synthase: ECNIH2_10135.
Step 8: Riboflavin => FMN. ATP + Riboflavin <=> ADP + FMN (R00549, EC 2.7.1.26). Catalysed by riboflavin kinase / FMN adenylyltransferase: ECNIH2_04285.
Step 9: FMN => FAD. ATP + FMN <=> Diphosphate + FAD (R00161, EC 2.7.7.2). Catalysed by riboflavin kinase / FMN adenylyltransferase: ECNIH2_04285.

Reaction sequence 4:
Step 1: Chorismate <=> Isochorismate (R01717, EC 5.4.4.2). Catalysed by menaquinone-specific isochorismate synthase: ECNIH2_15925.
Step 2: Isochorismate => 2-Succinyl-5-enolpyruvyl-6-hydroxy-3-cyclohexene-1-carboxylate. Isochorismate + 2-Oxoglutarate <=> 2-Succinyl-5-enolpyruvyl-6-hydroxy-3-cyclohexene-1-carboxylate + CO2 (R08165, EC 2.2.1.9). Catalysed by 2-succinyl-5-enolpyruvyl-6-hydroxy-3-cyclohexene-1-carboxylate synthase: ECNIH2_15920.
Step 3: 2-Succinyl-5-enolpyruvyl-6-hydroxy-3-cyclohexene-1-carboxylate => (1R,6R)-6-Hydroxy-2-succinylcyclohexa-2,4-diene-1-carboxylate. 2-Succinyl-5-enolpyruvyl-6-hydroxy-3-cyclohexene-1-carboxylate <=> (1R,6R)-6-Hydroxy-2-succinylcyclohexa-2,4-diene-1-carboxylate + Pyruvate (R08166, EC 4.2.99.20). Catalysed by 2-succinyl-6-hydroxy-2,4-cyclohexadiene-1-carboxylate synthase: ECNIH2_15915.
Step 4: (1R,6R)-6-Hydroxy-2-succinylcyclohexa-2,4-diene-1-carboxylate => 2-Succinylbenzoate. 2-Succinylbenzoate + H2O <=> (1R,6R)-6-Hydroxy-2-succinylcyclohexa-2,4-diene-1-carboxylate (R04031, EC 4.2.1.113). Catalysed by o-succinylbenzoate synthase: ECNIH2_15905.
Step 5: 2-Succinylbenzoate => 2-Succinylbenzoyl-CoA. ATP + 2-Succinylbenzoate + CoA <=> AMP + Diphosphate + 2-Succinylbenzoyl-CoA (R04030, EC 6.2.1.26). Catalysed by o-succinylbenzoate---CoA ligase: ECNIH2_15900.
Step 6: 2-Succinylbenzoyl-CoA => 1,4-Dihydroxy-2-naphthoyl-CoA. 2-Succinylbenzoyl-CoA <=> 1,4-Dihydroxy-2-naphthoyl-CoA + H2O (R07263, EC 4.1.3.36). Catalysed by naphthoate synthase: ECNIH2_15910.
Step 7: 1,4-Dihydroxy-2-naphthoyl-CoA => 1,4-Dihydroxy-2-naphthoate. 1,4-Dihydroxy-2-naphthoyl-CoA + H2O <=> 1,4-Dihydroxy-2-naphthoate + CoA (R07262, EC 3.1.2.28). Catalysed by 1,4-dihydroxy-2-naphthoyl-CoA hydrolase: ECNIH2_09900.
Step 8: 1,4-Dihydroxy-2-naphthoate + all-trans-Polyprenyl diphosphate => Demethylmenaquinol. all-trans-Polyprenyl diphosphate + 1,4-Dihydroxy-2-naphthoate <=> Demethylmenaquinol + Diphosphate + CO2 (R10757, EC 2.5.1.74). Catalysed by 1,4-dihydroxy-2-naphthoate polyprenyltransferase: ECNIH2_22955.
Step 9: Demethylmenaquinol => Menaquinol. Demethylmenaquinol + S-Adenosyl-L-methionine <=> Menaquinol + S-Adenosyl-L-homocysteine (R09736, EC 2.1.1.163). Catalysed by demethylmenaquinone methyltransferase / 2-methoxy-6-polyprenyl-1,4-benzoquinol methylase: ubiE (ECNIH2_01655).

Reaction sequence 5:
Step 1: Chorismate <=> 4-Hydroxybenzoate. 4-Hydroxybenzoate + Pyruvate <=> Chorismate (R01302, EC 4.1.3.40). Catalysed by chorismate lyase: ubiC (ECNIH2_02130).
Step 2: 4-Hydroxybenzoate + all-trans-Polyprenyl diphosphate => 4-Hydroxy-3-polyprenylbenzoate. all-trans-Polyprenyl diphosphate + 4-Hydroxybenzoate <=> 4-Hydroxy-3-polyprenylbenzoate + Diphosphate (R05000, EC 2.5.1.39). Catalysed by 4-hydroxybenzoate polyprenyltransferase: ubiA (ECNIH2_02135).
Step 3: 4-Hydroxy-3-polyprenylbenzoate => 2-Polyprenylphenol. 2-Polyprenylphenol + CO2 <=> 4-Hydroxy-3-polyprenylbenzoate (R04985, EC 4.1.1.98). Catalysed by 4-hydroxy-3-polyprenylbenzoate decarboxylase: ECNIH2_01695; flavin prenyltransferase: ECNIH2_16155, ECNIH2_18105.
Step 4: 2-Polyprenylphenol => 2-Polyprenyl-6-hydroxyphenol. 2-Polyprenylphenol + NADPH + H+ + Oxygen <=> 2-Polyprenyl-6-hydroxyphenol + NADP+ + H2O (R08768, EC 1.14.13.240). Catalysed by 2-polyprenylphenol 6-hydroxylase: ECNIH2_18860.
Step 5: 2-Polyprenyl-6-hydroxyphenol => 2-Polyprenyl-6-methoxyphenol. 2-Polyprenyl-6-hydroxyphenol + S-Adenosyl-L-methionine <=> 2-Polyprenyl-6-methoxyphenol + S-Adenosyl-L-homocysteine (R08769, EC 2.1.1.222). Catalysed by 2-polyprenyl-6-hydroxyphenyl methylase / 3-demethylubiquinone-9 3-methyltransferase: ECNIH2_15820.
Step 6: 2-Polyprenyl-6-methoxyphenol => 2-Methoxy-6-all-trans-polyprenyl-1,4-benzoquinol. 2-Polyprenyl-6-methoxyphenol + Oxygen <=> 2-Methoxy-6-all-trans-polyprenyl-1,4-benzoquinol + H2O (R12658, EC 1.14.13.-). Catalysed by 2-octaprenyl-6-methoxyphenol hydroxylase: ECNIH2_18865.
Step 7: 2-Methoxy-6-all-trans-polyprenyl-1,4-benzoquinol => 5-Methoxy-2-methyl-3-(all-trans-polyprenyl)benzene-1,4-diol. S-Adenosyl-L-methionine + 2-Methoxy-6-all-trans-polyprenyl-1,4-benzoquinol <=> S-Adenosyl-L-homocysteine + 5-Methoxy-2-methyl-3-(all-trans-polyprenyl)benzene-1,4-diol (R09737, EC 2.1.1.201). Catalysed by demethylmenaquinone methyltransferase / 2-methoxy-6-polyprenyl-1,4-benzoquinol methylase: ubiE.
Step 8: 5-Methoxy-2-methyl-3-(all-trans-polyprenyl)benzene-1,4-diol => 3-Demethylubiquinol. 5-Methoxy-2-methyl-3-(all-trans-polyprenyl)benzene-1,4-diol + Reduced acceptor + Oxygen <=> 3-Demethylubiquinol + Acceptor + H2O (R12067, EC 1.14.99.60). Catalysed by 3-demethoxyubiquinol 3-hydroxylase: ubiF (ECNIH2_07080).
Step 9: 3-Demethylubiquinol => Ubiquinol. S-Adenosyl-L-methionine + 3-Demethylubiquinol <=> S-Adenosyl-L-homocysteine + Ubiquinol (R12657, EC 2.1.1.64). Catalysed by 2-polyprenyl-6-hydroxyphenyl methylase / 3-demethylubiquinone-9 3-methyltransferase: ECNIH2_15820.

Reaction sequence 6 (genes listed for only part of it):
Step 1: Sulfur-carrier protein => Adenylyl-[sulfur-carrier protein]. Sulfur-carrier protein + ATP <=> Adenylyl-[sulfur-carrier protein] + Diphosphate (R07459, EC 2.7.7.73). Catalysed by sulfur carrier protein ThiS adenylyltransferase: ECNIH2_01915.
Step 2: Adenylyl-[sulfur-carrier protein] => Thiocarboxy-[sulfur-carrier protein]. [Enzyme]-S-sulfanylcysteine + Adenylyl-[sulfur-carrier protein] + Reduced acceptor <=> AMP + Thiocarboxy-[sulfur-carrier protein] + [Enzyme]-cysteine + Acceptor (R07461, EC 2.8.1.4). Catalysed by tRNA uracil 4-sulfurtransferase: ECNIH2_05775.
Step 3: New starting compound: L-Tyrosine => Iminoglycine. L-Tyrosine + S-Adenosyl-L-methionine + Reduced acceptor <=> Iminoglycine + 4-Cresol + 5'-Deoxyadenosine + L-Methionine + Acceptor (R10246, EC 4.1.99.19). Catalysed by 2-iminoacetate synthase: thiH (ECNIH2_01900).
Step 4: 1-Deoxy-D-xylulose 5-phosphate + Iminoglycine + Thiocarboxy-[sulfur-carrier protein] => 2-[(2R,5Z)-2-Carboxy-4-methylthiazol-5(2H)-ylidene]ethyl phosphate. 1-Deoxy-D-xylulose 5-phosphate + Iminoglycine + Thiocarboxy-[sulfur-carrier protein] <=> 2-[(2R,5Z)-2-Carboxy-4-methylthiazol-5(2H)-ylidene]ethyl phosphate + Sulfur-carrier protein + 2 H2O (R10247, EC 2.8.1.10). Catalysed by thiazole synthase: ECNIH2_01905.
Step 5: 2-[(2R,5Z)-2-Carboxy-4-methylthiazol-5(2H)-ylidene]ethyl phosphate => 2-(2-Carboxy-4-methylthiazol-5-yl)ethyl phosphate. Reaction R09977. No gene is listed for this step.
Step 6: New starting compound: Aminoimidazole ribotide => 4-Amino-2-methyl-5-(phosphooxymethyl)pyrimidine. Aminoimidazole ribotide + S-Adenosyl-L-methionine <=> 4-Amino-2-methyl-5-(phosphooxymethyl)pyrimidine + 5'-Deoxyadenosine + L-Methionine + Formate + CO (R03472, EC 4.1.99.17). Catalysed by phosphomethylpyrimidine synthase: ECNIH2_01925.
Step 7: 4-Amino-2-methyl-5-(phosphooxymethyl)pyrimidine => 4-Amino-5-hydroxymethyl-2-methylpyrimidine diphosphate. ATP + 4-Amino-2-methyl-5-(phosphooxymethyl)pyrimidine <=> ADP + 4-Amino-5-hydroxymethyl-2-methylpyrimidine diphosphate (R04509, EC 2.7.4.7). Catalysed by hydroxymethylpyrimidine/phosphomethylpyrimidine kinase: ECNIH2_15380.
Step 8: 4-Amino-5-hydroxymethyl-2-methylpyrimidine diphosphate + 2-(2-Carboxy-4-methylthiazol-5-yl)ethyl phosphate => Thiamin monophosphate. 4-Amino-5-hydroxymethyl-2-methylpyrimidine diphosphate + 2-(2-Carboxy-4-methylthiazol-5-yl)ethyl phosphate <=> Thiamin monophosphate + Diphosphate + CO2 (R10712, EC 2.5.1.3). Catalysed by thiamine-phosphate pyrophosphorylase: ECNIH2_01920.
Step 9: Thiamin monophosphate => Thiamin diphosphate. ATP + Thiamin monophosphate <=> ADP + Thiamin diphosphate (R00617, EC 2.7.4.16). Catalysed by thiamine-monophosphate kinase: ECNIH2_05750.

Reaction sequence 7:
Step 1: L-Glutamyl-tRNA(Glu) => (S)-4-Amino-5-oxopentanoate. Reaction R04109 (hemA), as in step 2 of reaction sequence 1.
Step 2: (S)-4-Amino-5-oxopentanoate => 5-Aminolevulinate. Reaction R02272 (ECNIH2_04930), as in step 3 of reaction sequence 1.
Step 3: 5-Aminolevulinate => Porphobilinogen. Reaction R00036 (ECNIH2_05515), as in step 4 of reaction sequence 1.
Step 4: Porphobilinogen => Hydroxymethylbilane. Reaction R00084 (hemC), as in step 5 of reaction sequence 1.
Step 5: Hydroxymethylbilane => Uroporphyrinogen III. Reaction R03165 (hemD), as in step 6 of reaction sequence 1.
Step 6: Uroporphyrinogen III => Precorrin 2. 2 S-Adenosyl-L-methionine + Uroporphyrinogen III <=> 2 S-Adenosyl-L-homocysteine + Precorrin 2 (R03194, EC 2.1.1.107). Catalysed by uroporphyrin-III C-methyltransferase / precorrin-2 dehydrogenase / sirohydrochlorin ferrochelatase: ECNIH2_18190, cysG (ECNIH2_21610); uroporphyrin-III C-methyltransferase: ECNIH2_01530.
Step 7: Precorrin 2 => Sirohydrochlorin. Precorrin 2 + NAD+ <=> Sirohydrochlorin + NADH + H+ (R03947, EC 1.3.1.76). Catalysed by uroporphyrin-III C-methyltransferase / precorrin-2 dehydrogenase / sirohydrochlorin ferrochelatase: ECNIH2_18190, cysG.
Step 8: Sirohydrochlorin => Siroheme. Siroheme + 2 H+ <=> Fe2+ + Sirohydrochlorin (R02864, EC 4.99.1.4). Catalysed by uroporphyrin-III C-methyltransferase / precorrin-2 dehydrogenase / sirohydrochlorin ferrochelatase: ECNIH2_18190, cysG.

Reaction sequence 8:
Step 1: Chorismate <=> 4-Hydroxybenzoate. Reaction R01302 (ubiC), as in step 1 of reaction sequence 5.
Step 2: 4-Hydroxybenzoate + all-trans-Polyprenyl diphosphate => 4-Hydroxy-3-polyprenylbenzoate. Reaction R05000 (ubiA), as in step 2 of reaction sequence 5.
Step 3: 4-Hydroxy-3-polyprenylbenzoate => 2-Polyprenylphenol. Reaction R04985 (ECNIH2_01695, ECNIH2_16155, ECNIH2_18105), as in step 3 of reaction sequence 5.
Step 4: 2-Polyprenylphenol => 2-Polyprenyl-6-hydroxyphenol. 2-Polyprenylphenol + Prephenate + Acceptor <=> 2-Polyprenyl-6-hydroxyphenol + Phenylpyruvate + CO2 + Reduced acceptor (R13439, EC 1.97.1.15). Catalysed by 2-(all-trans-polyprenyl)phenol 6-hydroxylase (prephenate) UbiU: ECNIH2_20585; 2-(all-trans-polyprenyl)phenol 6-hydroxylase (prephenate) UbiV: ECNIH2_20590.
Step 5: 2-Polyprenyl-6-hydroxyphenol => 2-Polyprenyl-6-methoxyphenol. Reaction R08769 (ECNIH2_15820), as in step 5 of reaction sequence 5.
Step 6: 2-Polyprenyl-6-methoxyphenol => 2-Methoxy-6-all-trans-polyprenyl-1,4-benzoquinol. 2-Polyprenyl-6-methoxyphenol + Prephenate + Acceptor <=> 2-Methoxy-6-all-trans-polyprenyl-1,4-benzoquinol + Phenylpyruvate + CO2 + Reduced acceptor (R13440, EC 1.97.1.15). Catalysed by 2-(all-trans-polyprenyl)phenol 6-hydroxylase (prephenate) UbiU: ECNIH2_20585; 2-(all-trans-polyprenyl)phenol 6-hydroxylase (prephenate) UbiV: ECNIH2_20590.
Step 7: 2-Methoxy-6-all-trans-polyprenyl-1,4-benzoquinol => 5-Methoxy-2-methyl-3-(all-trans-polyprenyl)benzene-1,4-diol. Reaction R09737 (ubiE), as in step 7 of reaction sequence 5.
Step 8: 5-Methoxy-2-methyl-3-(all-trans-polyprenyl)benzene-1,4-diol => 3-Demethylubiquinol. 5-Methoxy-2-methyl-3-(all-trans-polyprenyl)benzene-1,4-diol + Prephenate + Acceptor <=> 3-Demethylubiquinol + Phenylpyruvate + CO2 + Reduced acceptor (R13441, EC 1.97.1.15). Catalysed by 2-(all-trans-polyprenyl)phenol 6-hydroxylase (prephenate) UbiU: ECNIH2_20585; 2-(all-trans-polyprenyl)phenol 6-hydroxylase (prephenate) UbiV: ECNIH2_20590.
Step 9: 3-Demethylubiquinol => Ubiquinol. Reaction R12657 (ECNIH2_15820), as in step 9 of reaction sequence 5.

Reaction sequence 9 (genes listed for only part of it):
Step 1: GTP => Formamidopyrimidine nucleoside triphosphate. GTP + H2O <=> Formamidopyrimidine nucleoside triphosphate (R00428, EC 3.5.4.16). Catalysed by GTP cyclohydrolase IA: folE (ECNIH2_15585).
Step 2: Formamidopyrimidine nucleoside triphosphate => 2,5-Diaminopyrimidine nucleoside triphosphate. Formamidopyrimidine nucleoside triphosphate + H2O <=> 2,5-Diaminopyrimidine nucleoside triphosphate + Formate (R05046, EC 3.5.4.16). Catalysed by GTP cyclohydrolase IA: folE.
Step 3: 2,5-Diaminopyrimidine nucleoside triphosphate <=> 2,5-Diamino-6-(5'-triphosphoryl-3',4'-trihydroxy-2'-oxopentyl)-amino-4-oxopyrimidine (R05048, EC 3.5.4.16). Catalysed by GTP cyclohydrolase IA: folE.
Step 4: 2,5-Diamino-6-(5'-triphosphoryl-3',4'-trihydroxy-2'-oxopentyl)-amino-4-oxopyrimidine => 7,8-Dihydroneopterin 3'-triphosphate. 7,8-Dihydroneopterin 3'-triphosphate + H2O <=> 2,5-Diamino-6-(5'-triphosphoryl-3',4'-trihydroxy-2'-oxopentyl)-amino-4-oxopyrimidine (R04639, EC 3.5.4.16). Catalysed by GTP cyclohydrolase IA: folE.
Step 5: 7,8-Dihydroneopterin 3'-triphosphate => Dihydroneopterin phosphate. 7,8-Dihydroneopterin 3'-triphosphate + H2O <=> Dihydroneopterin phosphate + Diphosphate (R04638, EC 3.6.1.67). Catalysed by dihydroneopterin triphosphate diphosphatase: nudB (ECNIH2_13495).
Step 6: Dihydroneopterin phosphate => 7,8-Dihydroneopterin. Reaction R04621. No gene is listed for this step.
Step 7: 7,8-Dihydroneopterin => 6-(Hydroxymethyl)-7,8-dihydropterin. 7,8-Dihydroneopterin <=> Glycolaldehyde + 6-(Hydroxymethyl)-7,8-dihydropterin (R03504, EC 4.1.2.25). Catalysed by 7,8-dihydroneopterin aldolase/epimerase/oxygenase: folB (ECNIH2_19900).
Step 8: 6-(Hydroxymethyl)-7,8-dihydropterin => 6-Hydroxymethyl-7,8-dihydropterin diphosphate. ATP + 6-(Hydroxymethyl)-7,8-dihydropterin <=> AMP + 6-Hydroxymethyl-7,8-dihydropterin diphosphate (R03503, EC 2.7.6.3). Catalysed by 2-amino-4-hydroxy-6-hydroxymethyldihydropteridine diphosphokinase: ECNIH2_04850.
Step 9: From the product of step 7: 6-(Hydroxymethyl)-7,8-dihydropterin => Dihydropteroate. 6-(Hydroxymethyl)-7,8-dihydropterin + 4-Aminobenzoate <=> Dihydropteroate + H2O (R03066, EC 2.5.1.15). Catalysed by dihydropteroate synthase: folP (ECNIH2_20675).
Step 10: From the product of step 8: 6-Hydroxymethyl-7,8-dihydropterin diphosphate => Dihydropteroate. 6-Hydroxymethyl-7,8-dihydropterin diphosphate + 4-Aminobenzoate <=> Diphosphate + Dihydropteroate (R03067, EC 2.5.1.15). Catalysed by dihydropteroate synthase: folP.

This pathway is Biosynthesis of cofactors - Enterobacter cloacae ECNIH2.
KEGG pathway ecle01240
Class: Pathway map
